Path2Models BMID000000141375: Biosynthesis of vancomycin group antibiotics
Organism: Yersinia pestis bv. Antiqua (strain Nepal516)
1 reaction and 1 gene.
The model assigns no subsystems; reactions are grouped by the KEGG pathway of their KEGG reaction, so a group may be only a fragment of its pathway. Arrows are two-way because the pipeline did not curate directions.

1. dTDPglucose 4,6-hydro-lyase (MNXR5009_i), EC 4.2.1.46
   H2O + dTDP-4-dehydro-6-deoxy-alpha-D-glucose ⇌ dTDP-alpha-D-glucose  (intracellular)
   Genes: YPN_0101